One subsystem of Gut microbiome atlas model msp_0596, a genome-scale metabolic model of Clostridiales bacterium UBA4696 (metagenomic species pangenome msp_0596): 11 reactions.
The model file names no subsystems; reactions are grouped by the subsystem or pathway that their identifiers have in BiGG, VMH, KEGG or MetaCyc, so a group may be only a fragment of its pathway.

- ATP + PRPP -> PPi + Phosphoribosyl-ATP in the cytosol. 1-(5-Phospho-D-ribosyl)-ATP:pyrophosphate phosphoribosyl-transferase (EC 2.4.2.17), no gene assigned.
- H2O + Phosphoribosyl-ATP -> PPi + Phosphoribosyl-AMP in the cytosol. Phosphoribosyl-ATP pyrophosphohydrolase (EC 3.6.1.31), no gene assigned.
- H2O + Phosphoribosyl-AMP <-> phosphoribosylformiminoaicar-phosphate in the cytosol. 1-(5-phospho-D-ribosyl)-AMP 1,6-hydrolase (EC 3.5.4.19), no gene assigned.
- H+ + L-Histidine -> CO2 + Histamine in the cytosol. L-Histidine carboxy-lyase (EC 4.1.1.22, 4.1.1.28), no gene assigned.
- L-Histidine <-> NH3 + Urocanate in the cytosol. L-Histidine ammonia-lyase (EC 4.3.1.3), no gene assigned.
- H2O + 4-Imidazolone-5-propanoate -> N-Formimino-L-glutamate in the cytosol. 4-imidazolone-5-propanoate amidohydrolase (EC 3.5.2.7), no gene assigned.
- L-Glutamate + 5-Formiminotetrahydrofolate <-> Tetrahydrofolate + N-Formimino-L-glutamate in the cytosol. 5-Formiminotetrahydrofolate:L-glutamate N-formiminotransferase (EC 2.1.2.5), no gene assigned.
- H2O + L-histidinol-phosphate -> Phosphate + H+ + L-Histidinol in the cytosol. L-Histidinol-phosphate phosphohydrolase (EC 3.1.3.15), no gene assigned.
- 2-Oxoglutarate + L-histidinol-phosphate <-> L-Glutamate + imidazole acetol-phosphate in the cytosol. 5-Amino-2-oxopentanoate:2-oxoglutarate aminotransferase (EC 2.6.1.9), no gene assigned.
- H2O + NAD + Imidazole acetaldehyde -> NADH + 2 H+ + 4-Imidazoleacetate in the cytosol. Imidazole acetaldehyde:NAD+ oxidoreductase (EC 1.2.1.3), no gene assigned.
- L-Glutamine + phosphoribulosylformimino-AICAR-phosphate -> L-Glutamate + H+ + D-erythro-imidazol-glycerol-phosphate + AICAR in the cytosol. Imidazole-glycerol-3-phosphate synthase (EC 2.4.2.-, 4.1.3.-, 4.3.2.10), no gene assigned.

Subsystem: Histidine metabolism